One subsystem of Generated by homology with MetaCyc database (JunGeng/Microbiota-D3), a genome-scale metabolic model of Lactobacillus johnsonii ATCC 33200: 3 reactions and 3 genes.

- GTP + IMP + L-aspartate -> adenylo-succinate + GDP + 2 H+ + phosphate in the system. adenylosuccinate synthetase;adenylosuccinate synthase (EC 6.3.4.4), encoded by WP_004895718.1. Rhea 15753; KEGG R01135.
- adenylo-succinate <-> AMP + fumarate in the system. adenylosuccinate lyase (EC 4.3.2.2), encoded by WP_004895717.1. Rhea 16856; KEGG R01083.
- AMP + ATP <-> 2 ADP in the system. adenylate kinase;AMP kinase (EC 2.7.4.3), encoded by H0I41_RS01705. Rhea 12973; KEGG R00127.

Genes: WP_004895717.1, WP_004895718.1, H0I41_RS01705

Subsystem: adenosine ribonucleotides de novo biosynthesis